SRR9274688.asm1 (Gibbons-Lab/2021_microbiome_course_data): Transport of unknown mechanism
Organism: an organism or community that the file does not name
4 reactions and 1 gene.
The model file names no subsystems; reactions are grouped by the subsystem or pathway that their identifiers have in BiGG, VMH, KEGG or MetaCyc, so a group may be only a fragment of its pathway.

1. Release of biotin across the basolatral membrane (BTNTe)
   Biotin [cytosol] ⇌ Biotin [extracellular space]

2. HAMt
   Hydroxylamine [extracellular space] → Hydroxylamine [cytosol]

3. IBTOLt
   Isobutanol [cytosol] → Isobutanol [extracellular space]

4. Inorganic phosphate exchange, diffusion (PIt)
   Phosphate [cytosol] → Phosphate [extracellular space]
   Genes: k141_151_39